Exchange/demand reaction in Streptococcus pyogenes ATCC 10782
Subsystem of AGORA2 Streptococcus pyogenes ATCC 10782, a genome-scale metabolic model of Streptococcus pyogenes ATCC 10782, version 2.01. It holds 136 reactions and 112 genes.

1. Demand for ATP, Cytosolic (DM_atp_c_)
   ATP + H2O → ADP + H+ + phosphate  (cytosol)

2. DNA replication (dreplication)
   → DNA replication  (cytosol)
   Genes: HMPREF0841_RS02120 and HMPREF0841_RS03995 and unknown gene and HMPREF0841_RS05900 and (HMPREF0841_RS01910 or HMPREF0841_RS01295) and unknown genes and HMPREF0841_RS02005 and HMPREF0841_RS08820 and HMPREF0841_RS02010 and HMPREF0841_RS08815 and HMPREF0841_RS03265 and HMPREF0841_RS07390 and HMPREF0841_RS03465 and HMPREF0841_RS05660 and HMPREF0841_RS05145 and HMPREF0841_RS04690 and HMPREF0841_RS03990 and HMPREF0841_RS02600 and HMPREF0841_RS06410 and HMPREF0841_RS05085 and HMPREF0841_RS03340 and HMPREF0841_RS04740

3. Protein biosynthesis (pbiosynthesis)
   → Protein biosynthesis  (cytosol)
   Genes: HMPREF0841_RS00705 and HMPREF0841_RS01670 and (HMPREF0841_RS09335 or HMPREF0841_RS07180) and HMPREF0841_RS02295 and HMPREF0841_RS03250 and HMPREF0841_RS00825 and HMPREF0841_RS05735 and HMPREF0841_RS04350 and HMPREF0841_RS02180 and HMPREF0841_RS08575 and HMPREF0841_RS03405 and HMPREF0841_RS03455 and HMPREF0841_RS06635 and HMPREF0841_RS08420 and HMPREF0841_RS00690 and HMPREF0841_RS00710 and HMPREF0841_RS08550 and HMPREF0841_RS00700 and HMPREF0841_RS00645 and HMPREF0841_RS08765 and HMPREF0841_RS00680 and HMPREF0841_RS00625 and HMPREF0841_RS00675 and HMPREF0841_RS07695 and HMPREF0841_RS00630 and HMPREF0841_RS00635 and HMPREF0841_RS00665 and HMPREF0841_RS04940 and HMPREF0841_RS00715 and HMPREF0841_RS06405 and HMPREF0841_RS00660 and HMPREF0841_RS00640 and HMPREF0841_RS03225 and HMPREF0841_RS03625 and HMPREF0841_RS00655 and HMPREF0841_RS07385 and HMPREF0841_RS03565 and HMPREF0841_RS03700 and HMPREF0841_RS06630 and (HMPREF0841_RS00695 or HMPREF0841_RS07625) and HMPREF0841_RS03010 and unknown gene and HMPREF0841_RS00750 and HMPREF0841_RS01570 and HMPREF0841_RS08650 and HMPREF0841_RS03570 and HMPREF0841_RS08860 and HMPREF0841_RS07395 and HMPREF0841_RS02510 and HMPREF0841_RS03410 and HMPREF0841_RS07860 and HMPREF0841_RS00650 and HMPREF0841_RS00720 and HMPREF0841_RS07855 and HMPREF0841_RS04355 and HMPREF0841_RS01675 and HMPREF0841_RS00760 and HMPREF0841_RS02805 and HMPREF0841_RS01125 and HMPREF0841_RS07945 and HMPREF0841_RS08580 and HMPREF0841_RS07070 and HMPREF0841_RS01535 and HMPREF0841_RS00725 and HMPREF0841_RS00670 and HMPREF0841_RS00685 and HMPREF0841_RS09620 and HMPREF0841_RS05990 and (HMPREF0841_RS09255 or HMPREF0841_RS08590 or HMPREF0841_RS09550) and HMPREF0841_RS00745 and HMPREF0841_RS06205 and HMPREF0841_RS07190 and HMPREF0841_RS07185 and HMPREF0841_RS07900 and HMPREF0841_RS03635 and HMPREF0841_RS08660 and HMPREF0841_RS08585

4. RNA transcription (rtranscription)
   → RNA transcription  (cytosol)
   Genes: HMPREF0841_RS03730 and unknown gene and HMPREF0841_RS02595 and HMPREF0841_RS00840 and HMPREF0841_RS02585 and HMPREF0841_RS01555 and HMPREF0841_RS00835 and HMPREF0841_RS03470 and HMPREF0841_RS00755 and unknown gene and HMPREF0841_RS02580 and HMPREF0841_RS06765 and HMPREF0841_RS03805

Boundary reactions, cytosol, leaves the system: 2-(Hydroxymethyl)phenol; 4-Hydroxy-benzyl alcohol; 5-deoxyribose; Hydroquinone; L-homocysteine; teichuronic acid (GlcA + GalNac, 45 repeating unit).

Boundary reactions, cytosol, both ways: 4,5-dihydroxy-2,3-pentanedione; Produced biomass; Peptidoglycan polymer (n-1 subunits).

Boundary reactions, extracellular space, both ways: 1,2-Diacyl-sn-glycerol (dioctadecanoyl, n-C18:0); meso-2,6-Diaminoheptanedioate; 4-hydroxybenzoate; 7-Aminoclonazepam; Acetate; Acetoacetate; Acetaldehyde; N-acetyl-D-glucosamine; N-acetylneuraminate; L-alanine; L-alanyl-L-aspartate; L-alanyl-L-glutamine; L-alanyl-L-glutamate; L-alanylglycine; L-alanyl-L-histidine; L-alanyl-L-leucine; L-alanyl-L-threonine; 7-Amino Nitrozepam; L-arabinose; Arbutin; L-arginine; Arsenobetaine; (R)-3-hydroxybutyrate; Biotin; Butyrate; calcium(2+); Cadmium; cellobiose; L-cysteinylglycine; Chloramphenicol; Chloride; Carbon dioxide; Co2+; crotonobetaine; Cu2+; L-cysteine; Clonazepam; Gemcitabine; 2,2-Difluorodeoxyuridine; Diacetyl; Ethanol; Fe2+; Fe3+; Ferrichrome; Folate; Formate; D-Fructose; D-Galactose; galactitol; D-Glucosamine; gamma-butyrobetaine; D-glucose; L-glutamine; Glycyl-L-asparagine; Glycyl-L-aspartate; glycine betaine; Glycerol; Glycerol 3-phosphate; Gly-Cys; Glycyl-L-glutamine; Glycyl-L-glutamate; Glycylleucine; Glycyl-L-methionine; Glycylphenylalanine; Glycylproline; Glycyl-L-tyrosine; proton; Water; Hg2+; L-histidine; L-isoleucine; potassium; L-lactate; Lactulose; Lactose; L-leucine; L-lysine; Maltose; Maltohexaose; maltotriose; D-Mannose; D-Methionine; L-methionine; L-methionyl-L-alanine; L-methionine-R-sulfoxide; L-Methionine Sulfoxide; magnesium; Mn2+; D-Mannitol; Menaquinone 7; Sodium; Nitrosochloramphenicol; Ammonium; NMN; Nitrite; Nitrazepam, Benzalin, Neozepam; O2; Ornithine; Lead; L-phenylalanine; Protoheme; hydrogenphosphate; (R)-Pantothenate; L-proline; Putrescine; Riboflavin; Salicin; D-glucitol; L-serine; Siroheme; sulfate; Spermidine; Succinate; Sucrose; Thiamin; L-threonine; Trehalose; L-tryptophan; L-tyrosine; uracil; L-valine; Xanthine; Zinc.

Genes: HMPREF0841_RS02120, HMPREF0841_RS03995, HMPREF0841_RS05900, HMPREF0841_RS01910, HMPREF0841_RS01295, HMPREF0841_RS02005, HMPREF0841_RS08820, HMPREF0841_RS02010, HMPREF0841_RS08815, HMPREF0841_RS03265, HMPREF0841_RS07390, HMPREF0841_RS03465, HMPREF0841_RS05660, HMPREF0841_RS05145, HMPREF0841_RS04690, HMPREF0841_RS03990, HMPREF0841_RS02600, HMPREF0841_RS06410, HMPREF0841_RS05085, HMPREF0841_RS03340, HMPREF0841_RS04740, HMPREF0841_RS00705, HMPREF0841_RS01670, HMPREF0841_RS09335, HMPREF0841_RS07180, HMPREF0841_RS02295, HMPREF0841_RS03250, HMPREF0841_RS00825, HMPREF0841_RS05735, HMPREF0841_RS04350, HMPREF0841_RS02180, HMPREF0841_RS08575, HMPREF0841_RS03405, HMPREF0841_RS03455, HMPREF0841_RS06635, HMPREF0841_RS08420, HMPREF0841_RS00690, HMPREF0841_RS00710, HMPREF0841_RS08550, HMPREF0841_RS00700, HMPREF0841_RS00645, HMPREF0841_RS08765, HMPREF0841_RS00680, HMPREF0841_RS00625, HMPREF0841_RS00675, HMPREF0841_RS07695, HMPREF0841_RS00630, HMPREF0841_RS00635, HMPREF0841_RS00665, HMPREF0841_RS04940, HMPREF0841_RS00715, HMPREF0841_RS06405, HMPREF0841_RS00660, HMPREF0841_RS00640, HMPREF0841_RS03225, HMPREF0841_RS03625, HMPREF0841_RS00655, HMPREF0841_RS07385, HMPREF0841_RS03565, HMPREF0841_RS03700, HMPREF0841_RS06630, HMPREF0841_RS00695, HMPREF0841_RS07625, HMPREF0841_RS03010, HMPREF0841_RS00750, HMPREF0841_RS01570, HMPREF0841_RS08650, HMPREF0841_RS03570, HMPREF0841_RS08860, HMPREF0841_RS07395, HMPREF0841_RS02510, HMPREF0841_RS03410, HMPREF0841_RS07860, HMPREF0841_RS00650, HMPREF0841_RS00720, HMPREF0841_RS07855, HMPREF0841_RS04355, HMPREF0841_RS01675, HMPREF0841_RS00760, HMPREF0841_RS02805, HMPREF0841_RS01125, HMPREF0841_RS07945, HMPREF0841_RS08580, HMPREF0841_RS07070, HMPREF0841_RS01535, HMPREF0841_RS00725, HMPREF0841_RS00670, HMPREF0841_RS00685, HMPREF0841_RS09620, HMPREF0841_RS05990, HMPREF0841_RS09255, HMPREF0841_RS08590, HMPREF0841_RS09550, HMPREF0841_RS00745, HMPREF0841_RS06205, HMPREF0841_RS07190, HMPREF0841_RS07185, HMPREF0841_RS07900, HMPREF0841_RS03635, HMPREF0841_RS08660, HMPREF0841_RS08585, HMPREF0841_RS03730, HMPREF0841_RS02595, HMPREF0841_RS00840, HMPREF0841_RS02585, HMPREF0841_RS01555, HMPREF0841_RS00835, HMPREF0841_RS03470, HMPREF0841_RS00755, HMPREF0841_RS02580, HMPREF0841_RS06765, HMPREF0841_RS03805